# Cardiolipin Biosynthesis CL(10:0/12:0/i-12:0/20:0) (SMP0598597)

Organism: Rattus norvegicus
Category: Metabolite Pathway / Metabolic
Propagated by homology from SMP0176763

## Description
Cardiolipin (CL) is an important component of the inner mitochondrial membrane where it constitutes about 20% of the total lipid composition. It is essential for the optimal function of numerous enzymes that are involved in mitochondrial energy metabolism (Wikipedia). Cardiolipin biosynthesis occurs mainly in the mitochondria, but there also exists an alternative synthesis route for CDP-diacylglycerol that takes place in the endoplasmic reticulum. This second route may supplement this pathway. All membrane-localized enzymes are coloured dark green in the image. First, dihydroxyacetone phosphate (or glycerone phosphate) from glycolysis is used by the cytosolic enzyme glycerol-3-phosphate dehydrogenase [NAD(+)] to synthesize sn-glycerol 3-phosphate. Second, the mitochondrial outer membrane enzyme glycerol-3-phosphate acyltransferase esterifies an acyl-group to the sn-1 position of sn-glycerol 3-phosphate to form 1-acyl-sn-glycerol 3-phosphate (lysophosphatidic acid or LPA). Third, the enzyme 1-acyl-sn-glycerol-3-phosphate acyltransferase converts LPA into phosphatidic acid (PA or 1,2-diacyl-sn-glycerol 3-phosphate) by esterifying an acyl-group to the sn-2 position of the glycerol backbone. PA is then transferred to the inner mitochondrial membrane to continue cardiolipin synthesis. Fourth, magnesium-dependent phosphatidate cytidylyltransferase catalyzes the conversion of PA into CDP-diacylglycerol. Fifth, CDP-diacylglycerol--glycerol-3-phosphate 3-phosphatidyltransferase synthesizes phosphatidylglycerophosphate (PGP). Sixth, phosphatidylglycerophosphatase and protein-tyrosine phosphatase dephosphorylates PGP to form phosphatidylglycerol (PG). Last, cardiolipin synthase catalyzes the synthesis of cardiolipin by transferring a phosphatidyl group from a second CDP-diacylglycerol to PG. It requires a divalent metal cation cofactor.

## References
PMID 15057822, PMID 22673903, PMID 15489334, PMID 15632090